Purine conversions in Rickettsia prowazekii str. Madrid E
Subsystem of Rickettsia_prowazekii_str._Madrid_E_SEED_model (yw595/SEED), a genome-scale metabolic model of Rickettsia prowazekii str. Madrid E. It holds 4 reactions and 3 genes.
The model file names no subsystems; reactions are grouped by the subsystem or pathway that their identifiers have in BiGG, VMH, KEGG or MetaCyc, so a group may be only a fragment of its pathway.

reaction | equation | compartment | EC | gene rule | PMID
ATP:AMP phosphotransferase | ATP + AMP <=> 2 ADP | cytosol | 2.7.4.3 | peg.606 | -
ATP:nucleoside-diphosphate phosphatransferase | ATP + GDP <=> ADP + GTP | cytosol | 2.7.4.6 | peg.53 | -
dGTP triphosphohydrolase | H2O + dGTP <=> H+ + Deoxyguanosine + Triphosphate | cytosol | 3.1.5.1 | peg.62 | -
ATP:AMP phosphotransferase | ATP + dAMP <=> ADP + dADP | cytosol | 2.7.4.3 | peg.606 | -

Genes: peg.606, peg.53, peg.62